# Biosynthesis of secondary metabolites - Kroppenstedtia pulmonis (part 1 of 2)
KEGG pathway kpul01110
Organism: Kroppenstedtia pulmonis (Prokaryotes > Bacteria > Bacilli > Kroppenstedtia)
Projected from a reference pathway through KEGG orthologs, so not all of it need apply to this organism.
Only part of this genome's gene assignments is listed here.
Class: Pathway map

## Valine/isoleucine biosynthesis, pyruvate => valine / 2-oxobutanoate => isoleucine (module M00019, complete in this genome)
Step 1: Pyruvate <=> (S)-2-Acetolactate. (S)-2-Acetolactate + CO2 <=> 2 Pyruvate (R00226, EC 2.2.1.6). Catalysed by acetolactate synthase I/II/III large subunit: ilvB (GXN76_05590); acetolactate synthase I/III small subunit: ilvN (GXN76_05595).
Step 2: (S)-2-Acetolactate <=> 3-Hydroxy-3-methyl-2-oxobutanoic acid (R05071, EC 1.1.1.86). Catalysed by ketol-acid reductoisomerase: ilvC (GXN76_05600).
Step 3: 3-Hydroxy-3-methyl-2-oxobutanoic acid <=> (R)-2,3-Dihydroxy-3-methylbutanoate. (R)-2,3-Dihydroxy-3-methylbutanoate + NADP+ <=> 3-Hydroxy-3-methyl-2-oxobutanoic acid + NADPH + H+ (R04440, EC 1.1.1.86). Catalysed by ketol-acid reductoisomerase: ilvC.
* Alternative to steps 2-3: (S)-2-Acetolactate => (R)-2,3-Dihydroxy-3-methylbutanoate. (R)-2,3-Dihydroxy-3-methylbutanoate + NADP+ <=> (S)-2-Acetolactate + NADPH + H+ (R04439, EC 1.1.1.86). Catalysed by ketol-acid reductoisomerase: ilvC.
Step 4: (R)-2,3-Dihydroxy-3-methylbutanoate <=> 3-Methyl-2-oxobutanoic acid. (R)-2,3-Dihydroxy-3-methylbutanoate <=> 3-Methyl-2-oxobutanoic acid + H2O (R04441, EC 4.2.1.9). Catalysed by dihydroxy-acid dehydratase: ilvD (GXN76_05585).
Step 5: 3-Methyl-2-oxobutanoic acid <=> L-Valine. L-Valine + 2-Oxoglutarate <=> 3-Methyl-2-oxobutanoic acid + L-Glutamate (R01214, EC 2.6.1.42). Catalysed by branched-chain amino acid aminotransferase: ilvE (GXN76_06265).
Step 6: New starting compound: 2-Oxobutanoate <=> (S)-2-Aceto-2-hydroxybutanoate. Pyruvate + 2-Oxobutanoate <=> (S)-2-Aceto-2-hydroxybutanoate + CO2 (R08648, EC 2.2.1.6). Catalysed by acetolactate synthase I/II/III large subunit: ilvB; acetolactate synthase I/III small subunit: ilvN.
Step 7: (S)-2-Aceto-2-hydroxybutanoate <=> (R)-3-Hydroxy-3-methyl-2-oxopentanoate (R05069, EC 1.1.1.86). Catalysed by ketol-acid reductoisomerase: ilvC.
Step 8: (R)-3-Hydroxy-3-methyl-2-oxopentanoate <=> (R)-2,3-Dihydroxy-3-methylpentanoate. (R)-2,3-Dihydroxy-3-methylpentanoate + NADP+ <=> (R)-3-Hydroxy-3-methyl-2-oxopentanoate + NADPH + H+ (R05068, EC 1.1.1.86). Catalysed by ketol-acid reductoisomerase: ilvC.
Step 9: (R)-2,3-Dihydroxy-3-methylpentanoate <=> (S)-3-Methyl-2-oxopentanoic acid. (R)-2,3-Dihydroxy-3-methylpentanoate <=> (S)-3-Methyl-2-oxopentanoic acid + H2O (R05070, EC 4.2.1.9). Catalysed by dihydroxy-acid dehydratase: ilvD.
Step 10: (S)-3-Methyl-2-oxopentanoic acid <=> L-Isoleucine. L-Isoleucine + 2-Oxoglutarate <=> (S)-3-Methyl-2-oxopentanoic acid + L-Glutamate (R02199, EC 2.6.1.42). Catalysed by branched-chain amino acid aminotransferase: ilvE.

## Menaquinone biosynthesis, chorismate (+ polyprenyl-PP) => menaquinol (module M00116, complete in this genome)
Step 1: Chorismate <=> Isochorismate (R01717, EC 5.4.4.2). Catalysed by menaquinone-specific isochorismate synthase: GXN76_04680.
Step 2: Isochorismate <=> 2-Succinyl-5-enolpyruvyl-6-hydroxy-3-cyclohexene-1-carboxylate. Isochorismate + 2-Oxoglutarate <=> 2-Succinyl-5-enolpyruvyl-6-hydroxy-3-cyclohexene-1-carboxylate + CO2 (R08165, EC 2.2.1.9). Catalysed by 2-succinyl-5-enolpyruvyl-6-hydroxy-3-cyclohexene-1-carboxylate synthase: menD (GXN76_04685).
Step 3: 2-Succinyl-5-enolpyruvyl-6-hydroxy-3-cyclohexene-1-carboxylate <=> (1R,6R)-6-Hydroxy-2-succinylcyclohexa-2,4-diene-1-carboxylate. 2-Succinyl-5-enolpyruvyl-6-hydroxy-3-cyclohexene-1-carboxylate <=> (1R,6R)-6-Hydroxy-2-succinylcyclohexa-2,4-diene-1-carboxylate + Pyruvate (R08166, EC 4.2.99.20). Catalysed by 2-succinyl-6-hydroxy-2,4-cyclohexadiene-1-carboxylate synthase: menH (GXN76_04690).
Step 4: (1R,6R)-6-Hydroxy-2-succinylcyclohexa-2,4-diene-1-carboxylate <=> 2-Succinylbenzoate. 2-Succinylbenzoate + H2O <=> (1R,6R)-6-Hydroxy-2-succinylcyclohexa-2,4-diene-1-carboxylate (R04031, EC 4.2.1.113). Catalysed by o-succinylbenzoate synthase: menC (GXN76_02885).
Step 5: 2-Succinylbenzoate <=> 2-Succinylbenzoyl-CoA. ATP + 2-Succinylbenzoate + CoA <=> AMP + Diphosphate + 2-Succinylbenzoyl-CoA (R04030, EC 6.2.1.26). Catalysed by o-succinylbenzoate---CoA ligase: menE (GXN76_04710).
Step 6: 2-Succinylbenzoyl-CoA <=> 1,4-Dihydroxy-2-naphthoyl-CoA. 2-Succinylbenzoyl-CoA <=> 1,4-Dihydroxy-2-naphthoyl-CoA + H2O (R07263, EC 4.1.3.36). Catalysed by naphthoate synthase: menB (GXN76_04695).
Step 7: 1,4-Dihydroxy-2-naphthoyl-CoA <=> 1,4-Dihydroxy-2-naphthoate. 1,4-Dihydroxy-2-naphthoyl-CoA + H2O <=> 1,4-Dihydroxy-2-naphthoate + CoA (R07262, EC 3.1.2.28). Catalysed by 1,4-dihydroxy-2-naphthoyl-CoA hydrolase: GXN76_08930.
Step 8: 1,4-Dihydroxy-2-naphthoate + all-trans-Polyprenyl diphosphate <=> Demethylmenaquinol. Reaction R10757.
Step 9: Demethylmenaquinol <=> Menaquinol. Demethylmenaquinol + S-Adenosyl-L-methionine <=> Menaquinol + S-Adenosyl-L-homocysteine (R09736, EC 2.1.1.163). Catalysed by demethylmenaquinone methyltransferase / 2-methoxy-6-polyprenyl-1,4-benzoquinol methylase: GXN76_01495, GXN76_07445.

## Shikimate pathway, phosphoenolpyruvate + erythrose-4P => chorismate (module M00022, complete in this genome)
Step 1: Phosphoenolpyruvate + D-Erythrose 4-phosphate <=> 2-Dehydro-3-deoxy-D-arabino-heptonate 7-phosphate. Phosphoenolpyruvate + D-Erythrose 4-phosphate + H2O <=> 2-Dehydro-3-deoxy-D-arabino-heptonate 7-phosphate + Orthophosphate (R01826, EC 2.5.1.54). Catalysed by 3-deoxy-7-phosphoheptulonate synthase: aroF (GXN76_12340); 3-deoxy-7-phosphoheptulonate synthase / chorismate mutase: aroF (GXN76_12625).
Step 2: 2-Dehydro-3-deoxy-D-arabino-heptonate 7-phosphate <=> 3-Dehydroquinate. 2-Dehydro-3-deoxy-D-arabino-heptonate 7-phosphate <=> 3-Dehydroquinate + Orthophosphate (R03083, EC 4.2.3.4). Catalysed by 3-dehydroquinate synthase: aroB (GXN76_07480).
Step 3: 3-Dehydroquinate <=> 3-Dehydroshikimate. 3-Dehydroquinate <=> 3-Dehydroshikimate + H2O (R03084, EC 4.2.1.10). Catalysed by 3-dehydroquinate dehydratase II: aroQ (GXN76_06755).
Step 4: 3-Dehydroshikimate <=> Shikimate. Shikimate + NADP+ <=> 3-Dehydroshikimate + NADPH + H+ (R02413, EC 1.1.1.25). Catalysed by shikimate dehydrogenase: aroE (GXN76_11295).
Step 5: Shikimate <=> Shikimate 3-phosphate. Reaction R02412.
Step 6: Shikimate 3-phosphate <=> 5-O-(1-Carboxyvinyl)-3-phosphoshikimate. Phosphoenolpyruvate + Shikimate 3-phosphate <=> Orthophosphate + 5-O-(1-Carboxyvinyl)-3-phosphoshikimate (R03460, EC 2.5.1.19). Catalysed by 3-phosphoshikimate 1-carboxyvinyltransferase: aroA (GXN76_07530).
Step 7: 5-O-(1-Carboxyvinyl)-3-phosphoshikimate <=> Chorismate. 5-O-(1-Carboxyvinyl)-3-phosphoshikimate <=> Chorismate + Orthophosphate (R01714, EC 4.2.3.5). Catalysed by chorismate synthase: aroC (GXN76_07475).

## Glyoxylate cycle (module M00012, complete in this genome)
Step 1: Acetyl-CoA + Oxaloacetate <=> Citrate. Reaction R00351.
Step 2: Citrate <=> cis-Aconitate. Citrate <=> cis-Aconitate + H2O (R01325, EC 4.2.1.3). Catalysed by aconitate hydratase A / 2-methylisocitrate dehydratase: acnA (GXN76_03155).
Step 3: cis-Aconitate <=> Isocitrate. Isocitrate <=> cis-Aconitate + H2O (R01900, EC 4.2.1.3). Catalysed by aconitate hydratase A / 2-methylisocitrate dehydratase: acnA.
Step 4: Isocitrate <=> Glyoxylate. Isocitrate <=> Succinate + Glyoxylate (R00479, EC 4.1.3.1). Catalysed by isocitrate/methylisocitrate lyase: aceA (GXN76_03495).
Step 5: Acetyl-CoA + Glyoxylate <=> (S)-Malate. (S)-Malate + CoA <=> Acetyl-CoA + H2O + Glyoxylate (R00472, EC 2.3.3.9). Catalysed by malate synthase: aceB (GXN76_03490).
Step 6: (S)-Malate <=> Oxaloacetate. (S)-Malate + NAD+ <=> Oxaloacetate + NADH + H+ (R00342, EC 1.1.1.37). Catalysed by malate dehydrogenase: mdh (GXN76_05360).

## C5 isoprenoid biosynthesis, non-mevalonate pathway (module M00096, complete in this genome)
Step 1: D-Glyceraldehyde 3-phosphate + Pyruvate <=> 1-Deoxy-D-xylulose 5-phosphate. Pyruvate + D-Glyceraldehyde 3-phosphate <=> 1-Deoxy-D-xylulose 5-phosphate + CO2 (R05636, EC 2.2.1.7). Catalysed by 1-deoxy-D-xylulose-5-phosphate synthase: GXN76_06885.
Step 2: 1-Deoxy-D-xylulose 5-phosphate <=> 2-C-Methyl-D-erythritol 4-phosphate. Reaction R05688.
Step 3: 2-C-Methyl-D-erythritol 4-phosphate <=> 4-(Cytidine 5'-diphospho)-2-C-methyl-D-erythritol. 2-C-Methyl-D-erythritol 4-phosphate + CTP <=> 4-(Cytidine 5'-diphospho)-2-C-methyl-D-erythritol + Diphosphate (R05633, EC 2.7.7.60). Catalysed by 2-C-methyl-D-erythritol 4-phosphate cytidylyltransferase: ispD (GXN76_14985).
Step 4: 4-(Cytidine 5'-diphospho)-2-C-methyl-D-erythritol <=> 2-Phospho-4-(cytidine 5'-diphospho)-2-C-methyl-D-erythritol. Reaction R05634.
Step 5: 2-Phospho-4-(cytidine 5'-diphospho)-2-C-methyl-D-erythritol <=> 2-C-Methyl-D-erythritol 2,4-cyclodiphosphate. Reaction R05637.
Step 6: 2-C-Methyl-D-erythritol 2,4-cyclodiphosphate <=> 1-Hydroxy-2-methyl-2-butenyl 4-diphosphate. 2-C-Methyl-D-erythritol 2,4-cyclodiphosphate + 2 Reduced ferredoxin <=> 1-Hydroxy-2-methyl-2-butenyl 4-diphosphate + H2O + 2 Oxidized ferredoxin (R08689, EC 1.17.7.1). Catalysed by (E)-4-hydroxy-3-methylbut-2-enyl-diphosphate synthase: ispG (GXN76_10385). Alternatively: 1-Hydroxy-2-methyl-2-butenyl 4-diphosphate + H2O + Oxidized flavodoxin <=> 2-C-Methyl-D-erythritol 2,4-cyclodiphosphate + Reduced flavodoxin (R10859, EC 1.17.7.3). Catalysed by (E)-4-hydroxy-3-methylbut-2-enyl-diphosphate synthase: ispG.
Step 7: 1-Hydroxy-2-methyl-2-butenyl 4-diphosphate <=> Isopentenyl diphosphate. Reaction R05884.
Step 8: Isopentenyl diphosphate <=> Dimethylallyl diphosphate. Reaction R01123.

## Pantothenate biosynthesis, valine/L-aspartate => pantothenate (module M00119, complete in this genome)
Step 1: L-Valine <=> 3-Methyl-2-oxobutanoic acid. Reaction R01214 (ilvE), as in step 5 of module M00019.
Step 2: 3-Methyl-2-oxobutanoic acid <=> 2-Dehydropantoate. 5,10-Methylenetetrahydrofolate + 3-Methyl-2-oxobutanoic acid + H2O <=> Tetrahydrofolate + 2-Dehydropantoate (R01226, EC 2.1.2.11). Catalysed by 3-methyl-2-oxobutanoate hydroxymethyltransferase: panB (GXN76_07695).
Step 3: 2-Dehydropantoate <=> (R)-Pantoate. Reaction R02472.
Step 4: New starting compound: L-Aspartate <=> beta-Alanine. Reaction R00489.
Step 5: (R)-Pantoate + beta-Alanine <=> Pantothenate. ATP + (R)-Pantoate + beta-Alanine <=> AMP + Diphosphate + Pantothenate (R02473, EC 6.3.2.1). Catalysed by pantoate--beta-alanine ligase: GXN76_07700.

## Leucine biosynthesis, 2-oxoisovalerate => 2-oxoisocaproate (module M00432, complete in this genome)
Step 1: 3-Methyl-2-oxobutanoic acid + Acetyl-CoA <=> alpha-Isopropylmalate. Reaction R01213.
Step 2: alpha-Isopropylmalate <=> (2R,3S)-3-Isopropylmalate. alpha-Isopropylmalate <=> 2-Isopropylmaleate + H2O (R03968, EC 4.2.1.33). Catalysed by 3-isopropylmalate/(R)-2-methylmalate dehydratase large subunit: leuC (GXN76_12815); 3-isopropylmalate/(R)-2-methylmalate dehydratase small subunit: leuD (GXN76_12820). Then: (2R,3S)-3-Isopropylmalate <=> 2-Isopropylmaleate + H2O (R04001, EC 4.2.1.33). Catalysed by 3-isopropylmalate/(R)-2-methylmalate dehydratase large subunit: leuC; 3-isopropylmalate/(R)-2-methylmalate dehydratase small subunit: leuD.
Step 3: (2R,3S)-3-Isopropylmalate => 4-Methyl-2-oxopentanoate. (2R,3S)-3-Isopropylmalate + NAD+ <=> (2S)-2-Isopropyl-3-oxosuccinate + NADH + H+ (R04426, EC 1.1.1.85). Catalysed by 3-isopropylmalate dehydrogenase: leuB (GXN76_05610). Then: 4-Methyl-2-oxopentanoate + CO2 <=> (2S)-2-Isopropyl-3-oxosuccinate (R01652). Non-enzymatic.

## dTDP-L-Rha biosynthesis, Glc-1P => dTDP-L-Rha (module M00793, complete in this genome)
Step 1: D-Glucose 1-phosphate <=> dTDP-glucose. Reaction R02328.
Step 2: dTDP-glucose <=> dTDP-4-oxo-6-deoxy-D-glucose. dTDP-glucose <=> dTDP-4-oxo-6-deoxy-D-glucose + H2O (R06513, EC 4.2.1.46). Catalysed by dTDP-glucose 4,6-dehydratase: rfbB (GXN76_08160).
Step 3: dTDP-4-oxo-6-deoxy-D-glucose <=> dTDP-4-dehydro-beta-L-rhamnose (R06514, EC 5.1.3.13). Catalysed by dTDP-4-dehydrorhamnose 3,5-epimerase: GXN76_08150.
Step 4: dTDP-4-dehydro-beta-L-rhamnose <=> dTDP-L-rhamnose. dTDP-L-rhamnose + NADP+ <=> dTDP-4-dehydro-beta-L-rhamnose + NADPH + H+ (R02777, EC 1.1.1.133). Catalysed by dTDP-4-dehydrorhamnose reductase: rfbD (GXN76_08155).

## Cysteine biosynthesis, serine => cysteine (module M00021, complete in this genome)
Step 1: L-Serine <=> O-Acetyl-L-serine. L-Serine + Acetyl-CoA <=> O-Acetyl-L-serine + CoA (R00586, EC 2.3.1.30). Catalysed by serine O-acetyltransferase: cysE (GXN76_14970).
Step 2: O-Acetyl-L-serine + Hydrogen sulfide <=> L-Cysteine. O-Acetyl-L-serine + Hydrogen sulfide <=> L-Cysteine + Acetate (R00897, EC 2.5.1.47). Catalysed by cysteine synthase: cysK (GXN76_00715), cysK (GXN76_10105).

## Histidine biosynthesis, PRPP => histidine (module M00026, partly present)
Step 1: 5-Phospho-alpha-D-ribose 1-diphosphate <=> 1-(5-Phospho-D-ribosyl)-ATP. 1-(5-Phospho-D-ribosyl)-ATP + Diphosphate <=> ATP + 5-Phospho-alpha-D-ribose 1-diphosphate (R01071, EC 2.4.2.17). Catalysed by ATP phosphoribosyltransferase regulatory subunit: hisZ (GXN76_01145).
Step 2: 1-(5-Phospho-D-ribosyl)-ATP <=> Phosphoribosyl-AMP. Reaction R04035.
Step 3: Phosphoribosyl-AMP <=> 5-(5-Phospho-D-ribosylaminoformimino)-1-(5-phosphoribosyl)-imidazole-4-carboxamide. Reaction R04037.
Step 4: 5-(5-Phospho-D-ribosylaminoformimino)-1-(5-phosphoribosyl)-imidazole-4-carboxamide <=> N-(5'-Phospho-D-1'-ribulosylformimino)-5-amino-1-(5''-phospho-D-ribosyl)-4-imidazolecarboxamide (R04640, EC 5.3.1.16). Catalysed by phosphoribosylformimino-5-aminoimidazole carboxamide ribotide isomerase: hisA (GXN76_01170).
Step 5: N-(5'-Phospho-D-1'-ribulosylformimino)-5-amino-1-(5''-phospho-D-ribosyl)-4-imidazolecarboxamide <=> D-erythro-1-(Imidazol-4-yl)glycerol 3-phosphate. N-(5'-Phospho-D-1'-ribulosylformimino)-5-amino-1-(5''-phospho-D-ribosyl)-4-imidazolecarboxamide + L-Glutamine <=> D-erythro-1-(Imidazol-4-yl)glycerol 3-phosphate + 1-(5'-Phosphoribosyl)-5-amino-4-imidazolecarboxamide + L-Glutamate (R04558, EC 4.3.2.10). Catalysed by imidazole glycerol-phosphate synthase subunit HisF: hisF (GXN76_01175); imidazole glycerol-phosphate synthase subunit HisH: hisH (GXN76_01165).
Step 6: D-erythro-1-(Imidazol-4-yl)glycerol 3-phosphate <=> 3-(Imidazol-4-yl)-2-oxopropyl phosphate. D-erythro-1-(Imidazol-4-yl)glycerol 3-phosphate <=> 3-(Imidazol-4-yl)-2-oxopropyl phosphate + H2O (R03457, EC 4.2.1.19). Catalysed by imidazoleglycerol-phosphate dehydratase: hisB (GXN76_01160).
Step 7: 3-(Imidazol-4-yl)-2-oxopropyl phosphate <=> L-Histidinol phosphate. Reaction R03243.
Step 8: L-Histidinol phosphate <=> L-Histidinol. Reaction R03013.
Step 9: L-Histidinol <=> L-Histidinal. L-Histidinol + NAD+ <=> L-Histidinal + NADH + H+ (R03012, EC 1.1.1.23). Catalysed by histidinol dehydrogenase: hisD (GXN76_01155).
Step 10: L-Histidinal <=> L-Histidine. L-Histidinal + H2O + NAD+ <=> L-Histidine + NADH + H+ (R01163, EC 1.1.1.23). Catalysed by histidinol dehydrogenase: hisD.

## Heme biosynthesis, plants and bacteria, glutamate => heme (module M00121, partly present)
Step 1: L-Glutamate <=> L-Glutamyl-tRNA(Glu). Reaction R05578.
Step 2: L-Glutamyl-tRNA(Glu) <=> (S)-4-Amino-5-oxopentanoate. Reaction R04109.
Step 3: (S)-4-Amino-5-oxopentanoate <=> 5-Aminolevulinate. 5-Aminolevulinate <=> (S)-4-Amino-5-oxopentanoate (R02272, EC 5.4.3.8). Catalysed by glutamate-1-semialdehyde 2,1-aminomutase: GXN76_02445.
Step 4: 5-Aminolevulinate <=> Porphobilinogen. 2 5-Aminolevulinate <=> Porphobilinogen + 2 H2O (R00036, EC 4.2.1.24). Catalysed by porphobilinogen synthase: hemB (GXN76_06055).
Step 5: Porphobilinogen <=> Hydroxymethylbilane. 4 Porphobilinogen + H2O <=> Hydroxymethylbilane + 4 Ammonia (R00084, EC 2.5.1.61). Catalysed by hydroxymethylbilane synthase: hemC (GXN76_06045).
Step 6: Hydroxymethylbilane <=> Uroporphyrinogen III. Reaction R03165.
Step 7: Uroporphyrinogen III <=> Coproporphyrinogen III. Uroporphyrinogen III <=> Coproporphyrinogen III + 4 CO2 (R03197, EC 4.1.1.37). Catalysed by uroporphyrinogen decarboxylase: hemE (GXN76_07810).
Step 8: Coproporphyrinogen III <=> Protoporphyrinogen IX. Reaction R03220 or R06895.
Step 9: Protoporphyrinogen IX <=> Protoporphyrin. Protoporphyrinogen IX + 3 Oxygen <=> Protoporphyrin + 3 Hydrogen peroxide (R03222, EC 1.3.3.4). Catalysed by protoporphyrinogen/coproporphyrinogen III oxidase: hemY (GXN76_07800).
Step 10: Protoporphyrin <=> Heme. Protoporphyrin + Fe2+ <=> Heme + 2 H+ (R00310, EC 4.98.1.1). Catalysed by protoporphyrin/coproporphyrin ferrochelatase: hemH (GXN76_07805).

## Lysine biosynthesis, DAP aminotransferase pathway, aspartate => lysine (module M00527, partly present)
Step 1: L-Aspartate <=> 4-Phospho-L-aspartate. ATP + L-Aspartate <=> ADP + 4-Phospho-L-aspartate (R00480, EC 2.7.2.4). Catalysed by aspartate kinase: GXN76_05805, dapG (GXN76_08695).
Step 2: 4-Phospho-L-aspartate <=> L-Aspartate 4-semialdehyde. Reaction R02291.
Step 3: L-Aspartate 4-semialdehyde <=> (2S,4S)-4-Hydroxy-2,3,4,5-tetrahydrodipicolinate. L-Aspartate 4-semialdehyde + Pyruvate <=> (2S,4S)-4-Hydroxy-2,3,4,5-tetrahydrodipicolinate + H2O (R10147, EC 4.3.3.7). Catalysed by 4-hydroxy-tetrahydrodipicolinate synthase: dapA (GXN76_08690).
Step 4: (2S,4S)-4-Hydroxy-2,3,4,5-tetrahydrodipicolinate <=> 2,3,4,5-Tetrahydrodipicolinate. Reaction R04198 or R04199.
Step 5: 2,3,4,5-Tetrahydrodipicolinate <=> LL-2,6-Diaminoheptanedioate. Reaction R07613.
Step 6: LL-2,6-Diaminoheptanedioate <=> meso-2,6-Diaminoheptanedioate (R02735, EC 5.1.1.7). Catalysed by diaminopimelate epimerase: GXN76_09565.
Step 7: meso-2,6-Diaminoheptanedioate <=> L-Lysine. meso-2,6-Diaminoheptanedioate <=> L-Lysine + CO2 (R00451, EC 4.1.1.20). Catalysed by diaminopimelate decarboxylase: lysA (GXN76_07145).

## Ornithine-ammonia cycle (module M00978, partly present)
Step 1: Ammonia <=> L-Glutamine. ATP + L-Glutamate + Ammonia <=> ADP + Orthophosphate + L-Glutamine (R00253, EC 6.3.1.2). Catalysed by glutamine synthetase: glnA (GXN76_08430).
Step 2: L-Glutamine <=> Carbamoyl phosphate. 2 ATP + L-Glutamine + HCO3- + H2O <=> 2 ADP + Orthophosphate + L-Glutamate + Carbamoyl phosphate (R00575, EC 6.3.5.5). Catalysed by carbamoyl-phosphate synthase large subunit: carB (GXN76_09820), carB (GXN76_15165); carbamoyl-phosphate synthase small subunit: GXN76_15170.
Step 3: Carbamoyl phosphate <=> L-Citrulline. Carbamoyl phosphate + L-Ornithine <=> Orthophosphate + L-Citrulline (R01398, EC 2.1.3.3). Catalysed by ornithine carbamoyltransferase: argF (GXN76_15160).
Step 4: L-Citrulline <=> N-(L-Arginino)succinate. Reaction R01954.
Step 5: N-(L-Arginino)succinate <=> L-Arginine. Reaction R01086.
Step 6: L-Arginine <=> CO2 + Ammonia. Reaction R13308.

## Phenylalanine biosynthesis, chorismate => phenylpyruvate => phenylalanine (module M00024, partly present)
Step 1: Chorismate <=> Prephenate (R01715, EC 5.4.99.5). Catalysed by chorismate mutase: aroH (GXN76_07485); chorismate mutase: GXN76_06240; 3-deoxy-7-phosphoheptulonate synthase / chorismate mutase: aroF.
Step 2: Prephenate <=> Phenylpyruvate. Prephenate <=> Phenylpyruvate + H2O + CO2 (R01373, EC 4.2.1.51). Catalysed by prephenate dehydratase: pheA (GXN76_06260).
Step 3: Phenylpyruvate <=> L-Phenylalanine. Reaction R00694.

## Further reactions
* Glycolate + Oxygen <=> Glyoxylate + Hydrogen peroxide (R00475, EC 1.1.3.15). Catalysed by glycolate dehydrogenase iron-sulfur subunit: GXN76_04210.
* Hydrogen peroxide <=> Oxygen. 2 Hydrogen peroxide <=> Oxygen + 2 H2O (R00009, EC 1.11.1.6). Catalysed by catalase: GXN76_04505.
* Glycine <=> L-Serine. 5,10-Methylenetetrahydrofolate + Glycine + H2O <=> Tetrahydrofolate + L-Serine (R00945, EC 2.1.2.1). Catalysed by glycine hydroxymethyltransferase: GXN76_15545.
* Glycine <=> Ammonia. Glycine + Tetrahydrofolate + NAD+ <=> 5,10-Methylenetetrahydrofolate + Ammonia + CO2 + NADH + H+ (R01221, EC 1.4.1.27). Catalysed by dihydrolipoyl dehydrogenase: lpdA (GXN76_02940), lpdA (GXN76_06970); glycine cleavage system T protein (aminomethyltransferase): gcvT (GXN76_06590); glycine cleavage system H protein: gcvH (GXN76_02870).
* 2,5-Diamino-6-(5-phospho-D-ribosylamino)pyrimidin-4(3H)-one <=> 5-Amino-6-(5'-phosphoribosylamino)uracil. 2,5-Diamino-6-(5-phospho-D-ribosylamino)pyrimidin-4(3H)-one + H2O <=> 5-Amino-6-(5'-phosphoribosylamino)uracil + Ammonia (R03459, EC 3.5.4.26). Catalysed by diaminohydroxyphosphoribosylaminopyrimidine deaminase / 5-amino-6-(5-phosphoribosylamino)uracil reductase: ribD (GXN76_13345).
* 5-Amino-6-(5'-phosphoribosylamino)uracil <=> 5-Amino-6-(5'-phospho-D-ribitylamino)uracil. 5-Amino-6-(5'-phospho-D-ribitylamino)uracil + NADP+ <=> 5-Amino-6-(5'-phosphoribosylamino)uracil + NADPH + H+ (R03458, EC 1.1.1.193). Catalysed by diaminohydroxyphosphoribosylaminopyrimidine deaminase / 5-amino-6-(5-phosphoribosylamino)uracil reductase: ribD.
* 6,7-Dimethyl-8-(D-ribityl)lumazine <=> Riboflavin. 2 6,7-Dimethyl-8-(D-ribityl)lumazine <=> Riboflavin + 5-Amino-6-(1-D-ribitylamino)uracil (R00066, EC 2.5.1.9). Catalysed by riboflavin synthase: ribE (GXN76_07165).
* Riboflavin <=> FMN. ATP + Riboflavin <=> ADP + FMN (R00549, EC 2.7.1.26). Catalysed by riboflavin kinase / FMN adenylyltransferase: GXN76_08750.
* FMN <=> FAD. ATP + FMN <=> Diphosphate + FAD (R00161, EC 2.7.7.2). Catalysed by riboflavin kinase / FMN adenylyltransferase: GXN76_08750.
* 2-Methoxy-6-all-trans-polyprenyl-1,4-benzoquinol <=> 5-Methoxy-2-methyl-3-(all-trans-polyprenyl)benzene-1,4-diol. S-Adenosyl-L-methionine + 2-Methoxy-6-all-trans-polyprenyl-1,4-benzoquinol <=> S-Adenosyl-L-homocysteine + 5-Methoxy-2-methyl-3-(all-trans-polyprenyl)benzene-1,4-diol (R09737, EC 2.1.1.201). Catalysed by demethylmenaquinone methyltransferase / 2-methoxy-6-polyprenyl-1,4-benzoquinol methylase: GXN76_01495, GXN76_07445.
* Uroporphyrinogen III <=> Precorrin 2. 2 S-Adenosyl-L-methionine + Uroporphyrinogen III <=> 2 S-Adenosyl-L-homocysteine + Precorrin 2 (R03194, EC 2.1.1.107). Catalysed by uroporphyrin-III C-methyltransferase: cobA (GXN76_05280).
* Indoleglycerol phosphate <=> Indole. Indoleglycerol phosphate <=> Indole + D-Glyceraldehyde 3-phosphate (R02340, EC 4.2.1.20). Catalysed by tryptophan synthase alpha chain: GXN76_07515; tryptophan synthase beta chain: trpB (GXN76_03095), trpB (GXN76_07510).
* O-Phospho-L-serine <=> N-[(2S)-2-Amino-2-carboxyethyl]-L-glutamate. O-Phospho-L-serine + L-Glutamate <=> N-[(2S)-2-Amino-2-carboxyethyl]-L-glutamate + Orthophosphate (R11705, EC 2.5.1.140). Catalysed by N-(2-amino-2-carboxyethyl)-L-glutamate synthase: sbnA (GXN76_14225).
* N-[(2S)-2-Amino-2-carboxyethyl]-L-glutamate <=> L-2,3-Diaminopropanoate. N-[(2S)-2-Amino-2-carboxyethyl]-L-glutamate + NAD+ + H2O <=> 2-Oxoglutarate + L-2,3-Diaminopropanoate + NADH + H+ (R11655, EC 1.5.1.51). Catalysed by N-[(2S)-2-amino-2-carboxyethyl]-L-glutamate dehydrogenase: sbnB (GXN76_14220).
* Anthranilate <=> N-(5-Phospho-D-ribosyl)anthranilate. N-(5-Phospho-D-ribosyl)anthranilate + Diphosphate <=> Anthranilate + 5-Phospho-alpha-D-ribose 1-diphosphate (R01073, EC 2.4.2.18). Catalysed by anthranilate phosphoribosyltransferase: trpD (GXN76_07495).
* 1-(2-Carboxyphenylamino)-1-deoxy-D-ribulose 5-phosphate <=> Indoleglycerol phosphate. 1-(2-Carboxyphenylamino)-1-deoxy-D-ribulose 5-phosphate <=> Indoleglycerol phosphate + CO2 + H2O (R03508, EC 4.1.1.48). Catalysed by indole-3-glycerol phosphate synthase: trpC (GXN76_07500).
* Indoleglycerol phosphate <=> L-Tryptophan. L-Serine + Indoleglycerol phosphate <=> L-Tryptophan + D-Glyceraldehyde 3-phosphate + H2O (R02722, EC 4.2.1.20). Catalysed by tryptophan synthase alpha chain: GXN76_07515; tryptophan synthase beta chain: trpB.
* L-Aspartate 4-semialdehyde <=> L-Homoserine. L-Homoserine + NAD+ <=> L-Aspartate 4-semialdehyde + NADH + H+ (R01773, EC 1.1.1.3). Catalysed by homoserine dehydrogenase: GXN76_13065.
* L-Aspartate 4-semialdehyde <=> L-Homoserine. L-Homoserine + NADP+ <=> L-Aspartate 4-semialdehyde + NADPH + H+ (R01775, EC 1.1.1.3). Catalysed by homoserine dehydrogenase: GXN76_13065.
* L-Arogenate <=> L-Phenylalanine. L-Arogenate <=> L-Phenylalanine + H2O + CO2 (R00691, EC 4.2.1.51). Catalysed by prephenate dehydratase: pheA.
* trans,trans-Farnesyl diphosphate <=> di-trans,poly-cis-Undecaprenyl diphosphate. trans,trans-Farnesyl diphosphate + 8 Isopentenyl diphosphate <=> di-trans,poly-cis-Undecaprenyl diphosphate + 8 Diphosphate (R06447, EC 2.5.1.31). Catalysed by undecaprenyl diphosphate synthase: GXN76_08830.
